NT5040 (franciscozorrilla/melanie_screen_GEMs): Folate Metabolism
Organism: an organism or community that the file does not name
9 reactions and 6 genes.
The model file names no subsystems; reactions are grouped by the subsystem or pathway that their identifiers have in BiGG, VMH, KEGG or MetaCyc, so a group may be only a fragment of its pathway.

reaction | equation | compartment | EC | gene rule | PMID
Formate-tetrahydrofolate ligase | ATP + Formate + 5,6,7,8-Tetrahydrofolate → 10-Formyltetrahydrofolate + ADP + Phosphate | cytosol | 6.3.4.3 | NZ_DS499538_1_31 | -
Methenyltetrahydrofolate cyclohydrolase | H2O + 5,10-Methenyltetrahydrofolate ⇌ 10-Formyltetrahydrofolate + H+ | cytosol | 3.5.4.9 | NZ_DS499538_1_31 or NZ_DS499541_1_17 | -
Methylenetetrahydrofolate dehydrogenase (NADP) | 5,10-Methylenetetrahydrofolate + NADP+ ⇌ 5,10-Methenyltetrahydrofolate + NADPH | cytosol | 1.5.1.5 | NZ_DS499541_1_17 | -
Tetrahydrofolate aminomethyltransferase | H2O + 5,10-Methenyltetrahydrofolate → 5-Formyltetrahydrofolate + H+ | cytosol | 2.1.2.10 | NZ_DS499516_1_204 | -
5 formethyltetrahydrofolate cyclo ligase | 5-Formyltetrahydrofolate + ATP → ADP + 5,10-Methenyltetrahydrofolate + Phosphate | cytosol | 6.3.3.2 | NZ_DS499516_1_33 | -
5,10-methylenetetrahydrofolate reductase (NADH) | 2 H+ + 5,10-Methylenetetrahydrofolate + NADH → 5-Methyltetrahydrofolate + NAD+ | cytosol | 1.5.1.20 | NZ_DS499548_1_91 | -
5,10-methylenetetrahydrofolate reductase (NADH) | H+ + 5,10-Methylenetetrahydrofolate + NADH → 5-Methyltetrahydrofolate + NAD+ | cytosol | 1.5.1.20 | NZ_DS499548_1_91 | -
Dihydrofolate reductase | 7,8-Dihydrofolate + NADP+ ⇌ NADPH + Folate | cytosol | - | NZ_DS499551_1_37 | -
Folate reductase | NADPH + Folate → 7,8-Dihydrofolate + NADP+ | cytosol | 1.5.1.3 | NZ_DS499551_1_37 | -

Genes: NZ_DS499551_1_37, NZ_DS499516_1_33, NZ_DS499538_1_31, NZ_DS499541_1_17, NZ_DS499548_1_91, NZ_DS499516_1_204